Folate Metabolism in Eubacterium limosum ATCC 8486
Subsystem of EMBL GEMs Eubacterium limosum ATCC 8486, a genome-scale metabolic model of Eubacterium limosum ATCC 8486. It holds 7 reactions and 5 genes.
The model file names no subsystems; reactions are grouped by the subsystem or pathway that their identifiers have in BiGG, VMH, KEGG or MetaCyc, so a group may be only a fragment of its pathway.

1. Formate-tetrahydrofolate ligase, EC 6.3.4.3
   ATP + Formate + 5,6,7,8-Tetrahydrofolate → 10-Formyltetrahydrofolate + ADP + Phosphate  (cytosol)
   Genes: B2M23_RS04825

2. Methenyltetrahydrofolate cyclohydrolase, EC 3.5.4.9
   H2O + 5,10-Methenyltetrahydrofolate ⇌ 10-Formyltetrahydrofolate + H+  (cytosol)
   Genes: B2M23_RS04835 or B2M23_RS04830

3. Glycolaldehyde dehydrogenase, EC 1.2.1.21
   Glycolaldehyde + H2O + NAD+ → Glycolate + 2 H+ + NADH  (cytosol)

4. 2-amino-4-hydroxy-6-hydroxymethyldihydropteridine diphosphokinase
   ATP + 2 Amino 4 hydroxy 6 hydroxymethyl 7 8 dihydropteridine → AMP + H+ + 2 Amino 4 hydroxy 6 hydroxymethyl 7 8 dihydropteridine diphosphate  (cytosol)
   Genes: folK

5. Dihydropteroate synthase, EC 2.5.1.15
   4-Aminobenzoate + 2 Amino 4 hydroxy 6 hydroxymethyl 7 8 dihydropteridine diphosphate → Dihydropteroate + Diphosphate  (cytosol)

6. Methylenetetrahydrofolate dehydrogenase (NADP), EC 1.5.1.5
   5,10-Methylenetetrahydrofolate + NADP+ ⇌ 5,10-Methenyltetrahydrofolate + NADPH  (cytosol)
   Genes: B2M23_RS04835

7. 5 10 methylenetetrahydrofolatereductase  NADPH, EC 1.5.1.20
   2 H+ + 5,10-Methylenetetrahydrofolate + NADPH → 5-Methyltetrahydrofolate + NADP+  (cytosol)
   Genes: B2M23_RS18540